AGORA 1.03 Methylobacterium mesophilicum SR1.6/6: Fatty acid oxidation
Organism: Methylobacterium mesophilicum SR1.6/6
9 reactions and 12 genes.

1. acetyl-CoA C-acyltransferase (butanoyl-CoA) (r), EC 2.3.1.16, 2.3.1.9
   Acetyl-CoA + Butanoyl-CoA <-> 3-Oxohexanoyl-CoA + CoA  (cytosol)
   Genes: (g.32388.CDS.1676 or g.32388.CDS.5959 or g.32388.CDS.3967 or g.32388.CDS.770) or (g.32388.CDS.3967 or g.32388.CDS.770 or g.32388.CDS.2212 or g.32388.CDS.1676 or g.32388.CDS.2065)

2. acetyl-CoA C-acyltransferase (hexanoyl-CoA) (r), EC 2.3.1.9
   Acetyl-CoA + Hexanoyl-CoA (n-C6:0CoA) <-> 3-Oxooctanoyl-CoA + CoA  (cytosol)
   Genes: g.32388.CDS.5959 or g.32388.CDS.770 or g.32388.CDS.3967 or g.32388.CDS.1676

3. acetyl-CoA C-acyltransferase (octanoyl-CoA) (r), EC 2.3.1.16, 2.3.1.9
   Acetyl-CoA + Octanoyl-CoA (n-C8:0CoA) <-> 3-Oxodecanoyl-CoA + CoA  (cytosol)
   Genes: g.32388.CDS.1676 or g.32388.CDS.5959 or g.32388.CDS.3967 or g.32388.CDS.770

4. acetyl-CoA C-acyltransferase (decanoyl-CoA) (r), EC 2.3.1.9
   Acetyl-CoA + Decanoyl-CoA (n-C10:0CoA) <-> 3-Oxododecanoyl-CoA + CoA  (cytosol)
   Genes: g.32388.CDS.3967 or g.32388.CDS.770 or g.32388.CDS.5959 or g.32388.CDS.1676

5. acetyl-CoA C-acyltransferase (dodecanoyl-CoA) (r), EC 2.3.1.16, 2.3.1.9
   Acetyl-CoA + Dodecanoyl-CoA (n-C12:0CoA) <-> 3-Oxotetradecanoyl-CoA + CoA  (cytosol)
   Genes: g.32388.CDS.1676 or g.32388.CDS.5959 or g.32388.CDS.3967 or g.32388.CDS.770

6. acetyl-CoA C-acyltransferase (tetradecanoyl-CoA) (r), EC 2.3.1.155, 2.3.1.16, 2.3.1.9
   Acetyl-CoA + Tetradecanoyl-CoA (n-C14:0CoA) <-> 3-oxopalmitoyl-CoA(4-) + CoA  (cytosol)
   Genes: g.32388.CDS.5959 or g.32388.CDS.770 or g.32388.CDS.3967 or g.32388.CDS.1676

7. Acetyl Coenzyme A Carboxylase, EC 6.4.1.2
   Acetyl-CoA + ATP + Bicarbonate -> ADP + H+ + Malonyl-CoA + phosphate  (cytosol)
   Genes: g.32388.CDS.460 or g.32388.CDS.460

8. Malonyl Coenzyme A-Acp Transacylase, EC 2.3.1.-, 2.3.1.0, 2.3.1.39
   acyl carrier protein + Malonyl-CoA <-> CoA + Malonyl-[acyl-carrier protein]  (cytosol)
   Genes: g.32388.CDS.3045

9. Acetyl Coenzyme A Acp Transacylase, EC 2.3.1.-, 2.3.1.179, 2.3.1.180
   acyl carrier protein + Acetyl-CoA <-> Acetyl-ACP + CoA  (cytosol)
   Genes: (g.32388.CDS.3566 or g.32388.CDS.526) and (g.32388.CDS.395 or g.32388.CDS.3970)